4-nitrophenol degradation I in Phenylobacterium zucineum
Subsystem of Phenylobacterium-zucineum (paromita98/RECONSTRUCTION-OF-GENOME-SCALE-METABOLIC-MODEL), a genome-scale metabolic model of Phenylobacterium zucineum. It holds 5 reactions and 8 genes.

- H2O + NAD + 4-Hydroxymuconic semialdehyde => 2 H+ + NADH + Maleylacetate in the cytosol. 4-Hydroxymuconic-semialdehyde:NAD+ oxidoreductase (EC 1.2.1.61), encoded by NC_011144_1_1842052_1843425 or NC_011144_1_202671_204122 or NC_011144_1_2230139_2228661 or NC_011144_1_2233720_2232314 or NC_011144_1_2827533_2826115 or NC_011144_1_3263137_3261725. KEGG R05236; MetaNetX MNXR109412.
- H+ + NADH + Maleylacetate => NAD + 3-Oxoadipate in the cytosol. 3-oxoadipate:NAD+ oxidoreductase (EC 1.3.1.32), encoded by NC_011144_1_1842052_1843425 or NC_011144_1_202671_204122 or NC_011144_1_2230139_2228661 or NC_011144_1_2233735_2232314 or NC_011144_1_2827533_2826115 or NC_011144_1_3263137_3261725. KEGG R02988; MetaNetX MNXR107871.
- H+ + NADPH + Maleylacetate => NADP + 3-Oxoadipate in the cytosol. 3-oxoadipate:NADP+ oxidoreductase (EC 1.3.1.32), encoded by NC_011144_1_1842052_1843425 or NC_011144_1_202671_204122 or NC_011144_1_2230139_2228661 or NC_011144_1_2233735_2232314 or NC_011144_1_2827533_2826115 or NC_011144_1_3263137_3261725. KEGG R02989; MetaNetX MNXR107872.
- H+ + NADPH + Chinone => NADP + Quinol in the cytosol. NADPH:p-benzoquinone oxidoreductase (EC 1.6.5.6), encoded by NC_011144_1_982873_982271. KEGG R05244; MetaNetX MNXR109419.
- H+ + NADH + 5-Methylmaleylacetate => NAD + 2-Methyl-3-oxoadipate in the cytosol. maleylacetate reductase (EC 1.3.1.32), encoded by NC_011144_1_1842052_1843425 or NC_011144_1_202671_204122 or NC_011144_1_2230139_2228661 or NC_011144_1_2233735_2232314 or NC_011144_1_2827533_2826115 or NC_011144_1_3263137_3261725.